filtered-Reactions.tbl (DriesClose/Validation-PaRMMoSaHN): L-arginine degradation IX (arginine:pyruvate transaminase pathway)
Organism: an organism or community that the file does not name
3 reactions and 7 genes.

- Pyruvate + L-Arginine <-> L-Alanine + 2-Oxo-5-guanidinopentanoate in the cytosol. L-arginine:pyruvate aminotransferase (EC 2.6.1.84), encoded by EGBHEG_09735 or EGBHEG_10665. KEGG R08197; MetaNetX MNXR96038.
- H+ + 2-Oxo-5-guanidinopentanoate -> CO2 + 4-Guanidinobutanal in the cytosol. 2-oxo-5-Guanidinopentanoate carboxy-lyase (EC 4.1.1.75), encoded by EGBHEG_04425 or EGBHEG_23935. KEGG R03178; MetaNetX MNXR102132.
- H2O + NAD + 4-Guanidinobutanal <-> 2 H+ + NADH + 4-Guanidinobutanoate in the cytosol. 4-Guanidinobutanal:NAD+ 1-oxidoreductase (EC 1.2.1.54), encoded by EGBHEG_04120 or EGBHEG_26430 or EGBHEG_26450. KEGG R03177; MetaNetX MNXR100083.